Genome-scale model of Yarrowia lipolytica W29 (yhong075-sketch/iyali26_gem): Transport, nucleus
Organism: Yarrowia lipolytica
32 reactions and 1 gene.

reaction | equation | compartment | EC | gene rule | PMID
R952: 1D-myo-inositol 1,3,4,5,6-pentakisphosphate diffusion | myo-inositol 1,3,4,5,6-pentakisphosphate [cytoplasm] ⇌ myo-inositol 1,3,4,5,6-pentakisphosphate [nucleus] | several | - | - | -
R965: 2-oxoglutarate transport | 2-oxoglutarate [cytoplasm] ⇌ 2-oxoglutarate [nucleus] | several | - | - | -
R1000: acetate transport | acetate [cytoplasm] ⇌ acetate [nucleus] | several | - | - | -
R1001: acetyl-CoA transport | acetyl-CoA [cytoplasm] ⇌ acetyl-CoA [nucleus] | several | - | - | -
R1008: ADP transport | ADP [cytoplasm] ⇌ ADP [nucleus] | several | - | - | -
R1017: AMP transport | AMP [nucleus] ⇌ AMP [cytoplasm] | several | - | - | -
R1021: ATP diffusion | ATP [cytoplasm] ⇌ ATP [nucleus] | several | - | - | -
R1025: bicarbonate formation | H2O + carbon dioxide ⇌ H+_p+1 + bicarbonate | nucleus | - | YALI1_F28274g | -
R1028: bicarbonate transport | bicarbonate [cytoplasm] ⇌ bicarbonate [nucleus] | several | - | - | -
R1161: H+ diffusion | H+_p+1 [cytoplasm] ⇌ H+_p+1 [nucleus] | several | - | - | -
R1033: CDP transport | CDP [cytoplasm] ⇌ CDP [nucleus] | several | - | - | -
R1050: CO2 transport | carbon dioxide [nucleus] ⇌ carbon dioxide [cytoplasm] | several | - | - | -
R1055: coenzyme A transport | coenzyme A [cytoplasm] ⇌ coenzyme A [nucleus] | several | - | - | -
R1076: dADP transport | dADP [cytoplasm] ⇌ dADP [nucleus] | several | - | - | -
R1077: dCDP transport | dCDP [cytoplasm] ⇌ dCDP [nucleus] | several | - | - | -
R1082: deamino-NAD+ diffusion | deamido-NAD(+) [cytoplasm] ⇌ deamido-NAD(+) [nucleus] | several | - | - | -
R1093: dGDP transport | dGDP [cytoplasm] ⇌ dGDP [nucleus] | several | - | - | -
R1104: dUDP diffusion | dUDP [cytoplasm] ⇌ dUDP [nucleus] | several | - | - | -
R1105: dUMP transport | dUMP [cytoplasm] ⇌ dUMP [nucleus] | several | - | - | -
R1136: GDP transport | GDP [cytoplasm] ⇌ GDP [nucleus] | several | - | - | -
R1171: hydrogen peroxide transport | hydrogen peroxide [cytoplasm] ⇌ hydrogen peroxide [nucleus] | several | - | - | -
R1177: inositol hexakisphosphate transport | myo-inositol hexakisphosphate [cytoplasm] ⇌ myo-inositol hexakisphosphate [nucleus] | several | - | - | -
R1212: L-glutamate transport | L-glutamate [cytoplasm] ⇌ L-glutamate [nucleus] | several | - | - | -
R1214: L-glutamine transport | L-glutamine [cytoplasm] ⇌ L-glutamine [nucleus] | several | - | - | -
R1267: nicotinamide diffusion | nicotinamide [cytoplasm] ⇌ nicotinamide [nucleus] | several | - | - | -
R1270: NMN transport | NMN [cytoplasm] ⇌ NMN [nucleus] | several | - | - | -
R1353: UMP transport | UMP [cytoplasm] ⇌ UMP [nucleus] | several | - | - | -
R1361: water diffusion | H2O [cytoplasm] ⇌ H2O [nucleus] | several | - | - | -
R1781: 1-phosphatidyl-1D-myo-inositol 4,5-bisphosphate transport, nucleus-cytoplasm | 1-phosphatidyl-1D-myo-inositol 4,5-bisphosphate [nucleus] ⇌ 1-phosphatidyl-1D-myo-inositol 4,5-bisphosphate [cytoplasm] | several | - | - | -
R1782: diglyceride transport, nucleus-cytoplasm | diglyceride [nucleus] ⇌ diglyceride [cytoplasm] | several | - | - | -
R2243: S_Adenosyl_L_methionine transport | S Adenosyl L methionine [nucleus] ⇌ S Adenosyl L methionine [cytoplasm] | several | - | - | -
R2245: S_Adenosyl_L_homocysteine transport | S Adenosyl L homocysteine [nucleus] ⇌ S Adenosyl L homocysteine [cytoplasm] | several | - | - | -